Metabolic pathways - Podospora bellae-mahoneyi (part 6 of 10)
KEGG pathway pbel01100
Organism: Podospora bellae-mahoneyi (Eukaryotes > Fungi > Ascomycetes > Sordariomycetes)
Genes are placed on KEGG's reference pathway by orthology. The organism may not use every step.
Only part of this genome's gene assignments is listed here.

[Further reactions]
  ent-Kaurene <=> Kaur-16-en-18-ol. ent-Kaurene + [Reduced NADPH---hemoprotein reductase] + Oxygen <=> Kaur-16-en-18-ol + [Oxidized NADPH---hemoprotein reductase] + H2O (R06291, EC 1.14.14.86). Catalysed by ent-kaurene oxidase: QC761_202100, QC761_501290.
  Kaur-16-en-18-ol <=> Kaur-16-en-18-al. Kaur-16-en-18-ol + [Reduced NADPH---hemoprotein reductase] + Oxygen <=> Kaur-16-en-18-al + [Oxidized NADPH---hemoprotein reductase] + 2 H2O (R06292, EC 1.14.14.86). Catalysed by ent-kaurene oxidase: QC761_202100, QC761_501290.
  Kaur-16-en-18-al <=> Kaur-16-en-18-oic acid. Kaur-16-en-18-al + [Reduced NADPH---hemoprotein reductase] + Oxygen <=> Kaur-16-en-18-oic acid + [Oxidized NADPH---hemoprotein reductase] + H2O (R06293, EC 1.14.14.86). Catalysed by ent-kaurene oxidase: QC761_202100, QC761_501290.
  Dolichyl phosphate D-mannose + [Protein]-L-serine <=> (Man)1 (Ser/Thr)1. Dolichyl phosphate D-mannose + [Protein]-L-serine <=> Dolichyl phosphate + G13027 (R07620, EC 2.4.1.109). Catalysed by dolichyl-phosphate-mannose-protein mannosyltransferase: PMT4 (QC761_112480), PMT1 (QC761_120990), PMT2 (QC761_306880).
  5-Oxopentanoate <=> Glutarate. 5-Oxopentanoate + NAD+ + H2O <=> Glutarate + NADH + H+ (R02401, EC 1.2.1.20). Catalysed by succinate-semialdehyde dehydrogenase / glutarate-semialdehyde dehydrogenase: UGA2.
  Glutaryl-CoA <=> Crotonoyl-CoA. Glutaryl-CoA + Electron-transferring flavoprotein <=> Crotonoyl-CoA + Reduced electron-transferring flavoprotein + CO2 (R02488, EC 1.3.8.6). Catalysed by glutaryl-CoA dehydrogenase: QC761_509550.
  UDP-N-acetyl-alpha-D-glucosamine <=> UDP-3-O-(3-hydroxytetradecanoyl)-N-acetylglucosamine. (3R)-3-Hydroxytetradecanoyl-[acyl-carrier protein] + UDP-N-acetyl-alpha-D-glucosamine <=> Acyl-carrier protein + UDP-3-O-(3-hydroxytetradecanoyl)-N-acetylglucosamine (R04567, EC 2.3.1.129). Catalysed by UDP-N-acetylglucosamine acyltransferase: QC761_608570.
  Malonyl-[acp] methyl ester <=> 3-Ketoglutaryl-[acp] methyl ester. Malonyl-[acp] methyl ester + Malonyl-[acyl-carrier protein] <=> 3-Ketoglutaryl-[acp] methyl ester + CO2 + Acyl-carrier protein (R10115, EC 2.3.1.179). Catalysed by 3-oxoacyl-[acyl-carrier-protein] synthase II: CEM1.
  3-Ketoglutaryl-[acp] methyl ester <=> 3-Hydroxyglutaryl-[acp] methyl ester. 3-Ketoglutaryl-[acp] methyl ester + NADPH + H+ <=> 3-Hydroxyglutaryl-[acp] methyl ester + NADP+ (R10116, EC 1.1.1.100). Catalysed by 3-oxoacyl-[acyl-carrier protein] reductase: QC761_0005670, QC761_301620, ARP2_2.
  Glutaryl-[acp] methyl ester <=> 3-Ketopimeloyl-[acp] methyl ester. Glutaryl-[acp] methyl ester + Malonyl-[acyl-carrier protein] <=> 3-Ketopimeloyl-[acp] methyl ester + CO2 + Acyl-carrier protein (R10119, EC 2.3.1.179). Catalysed by 3-oxoacyl-[acyl-carrier-protein] synthase II: CEM1.
  3-Ketopimeloyl-[acp] methyl ester <=> 3-Hydroxypimeloyl-[acp] methyl ester. 3-Ketopimeloyl-[acp] methyl ester + NADPH + H+ <=> 3-Hydroxypimeloyl-[acp] methyl ester + NADP+ (R10120, EC 1.1.1.100). Catalysed by 3-oxoacyl-[acyl-carrier protein] reductase: QC761_0005670, QC761_301620, ARP2_2.
  5-Methoxy-2-methyl-3-(all-trans-polyprenyl)benzene-1,4-diol <=> 3-Demethylubiquinol. 5-Methoxy-2-methyl-3-(all-trans-polyprenyl)benzene-1,4-diol + Reduced acceptor + Oxygen <=> 3-Demethylubiquinol + Acceptor + H2O (R12067, EC 1.14.99.60). Catalysed by 3-demethoxyubiquinol 3-hydroxylase: COQ7.
  UDP-glucose <=> UDP-glucuronate. UDP-glucose + H2O + 2 NAD+ <=> UDP-glucuronate + 2 NADH + 2 H+ (R00286, EC 1.1.1.22). Catalysed by UDPglucose 6-dehydrogenase: QC761_703360.
  D-Glucuronate <=> L-Gulonate. L-Gulonate + NADP+ <=> D-Glucuronate + NADPH + H+ (R01481, EC 1.1.1.2). Catalysed by alcohol dehydrogenase (NADP+): QC761_311270, QC761_409480, QC761_704560.
  L-Xylulose <=> Xylitol. Xylitol + NADP+ <=> L-Xylulose + NADPH + H+ (R01904, EC 1.1.1.10). Catalysed by L-xylulose reductase: QC761_212670; L-xylulose reductase: SOU1 (QC761_211770).
  Xylitol <=> D-Xylulose. Xylitol + NAD+ <=> D-Xylulose + NADH + H+ (R01896, EC 1.1.1.14, 1.1.1.9). Catalysed by L-iditol 2-dehydrogenase: QC761_121070, QC761_123760; D-xylulose reductase: XYL2_2 (QC761_101490).
  D-Xylulose <=> D-Xylulose 5-phosphate. ATP + D-Xylulose <=> ADP + D-Xylulose 5-phosphate (R01639, EC 2.7.1.17). Catalysed by xylulokinase: QC761_702440.
  5-Carboxy-2-pentenoyl-CoA <=> (3S)-3-Hydroxyadipyl-CoA. 5-Carboxy-2-pentenoyl-CoA + H2O <=> (3S)-3-Hydroxyadipyl-CoA (R06942, EC 4.2.1.17). Catalysed by enoyl-CoA hydratase: QC761_0047810, QC761_710210.
  (3S)-3-Hydroxyadipyl-CoA <=> 3-Oxoadipyl-CoA. (3S)-3-Hydroxyadipyl-CoA + NAD+ <=> 3-Oxoadipyl-CoA + NADH + H+ (R06941, EC 1.1.1.157). Catalysed by 3-hydroxybutyryl-CoA dehydrogenase: QC761_204980.
  Oxaloacetate + Propanoyl-CoA <=> 2-Methylcitrate. 2-Methylcitrate + CoA <=> Propanoyl-CoA + Oxaloacetate + H2O (R00931, EC 2.3.3.5). Catalysed by 2-methylcitrate synthase: CIT3.
  2-Methylcitrate <=> (Z)-But-2-ene-1,2,3-tricarboxylate. 2-Methylcitrate <=> (Z)-But-2-ene-1,2,3-tricarboxylate + H2O (R04424, EC 4.2.1.79). Catalysed by 2-methylcitrate dehydratase: PDH1 (QC761_117280).
  (2S,3R)-3-Hydroxybutane-1,2,3-tricarboxylate <=> Succinate. (2S,3R)-3-Hydroxybutane-1,2,3-tricarboxylate <=> Pyruvate + Succinate (R00409, EC 4.1.3.30). Catalysed by isocitrate/methylisocitrate lyase: ICL1, ICL2.
  D-Fructose 6-phosphate <=> D-Mannose 6-phosphate. D-Mannose 6-phosphate <=> D-Fructose 6-phosphate (R00772, EC 5.3.1.8). Catalysed by mannose-6-phosphate isomerase: PMI1 (QC761_213950), QC761_501390.
  Oxaloacetate <=> L-Aspartate. L-Aspartate + 2-Oxoglutarate <=> Oxaloacetate + L-Glutamate (R00355, EC 2.6.1.1). Catalysed by aspartate aminotransferase, cytoplasmic: aat2; aspartate aminotransferase, mitochondrial: AAT1.
  Pyruvate <=> L-Alanine. L-Alanine + 2-Oxoglutarate <=> Pyruvate + L-Glutamate (R00258, EC 2.6.1.2). Catalysed by alanine transaminase: ALT1 (QC761_406720).
  (6Z,9Z,12Z,15Z,18Z,21Z)-3-Oxotetracosahexaenoyl-CoA => (4Z,7Z,10Z,13Z,16Z,19Z)-Docosahexaenoyl-CoA. (4Z,7Z,10Z,13Z,16Z,19Z)-Docosahexaenoyl-CoA + Acetyl-CoA <=> CoA + (6Z,9Z,12Z,15Z,18Z,21Z)-3-Oxotetracosahexaenoyl-CoA (R07937, EC 2.3.1.16, 2.3.1.176). Catalysed by acetyl-CoA acyltransferase 1: QC761_0065470, POT1, QC761_300540; sterol carrier protein 2: QC761_306260.
  (6Z,9Z,12Z,15Z,18Z)-3-Oxotetracosapentaenoyl-CoA => (4Z,7Z,10Z,13Z,16Z)-Docosapentaenoyl-CoA. (4Z,7Z,10Z,13Z,16Z)-Docosapentaenoyl-CoA + Acetyl-CoA <=> CoA + (6Z,9Z,12Z,15Z,18Z)-3-Oxotetracosapentaenoyl-CoA (R07953, EC 2.3.1.16, 2.3.1.176). Catalysed by acetyl-CoA acyltransferase 1: QC761_0065470, POT1, QC761_300540; sterol carrier protein 2: QC761_306260.
  N-Acetyl-L-citrulline <=> L-Citrulline. N-Acetyl-L-citrulline + H2O <=> Acetate + L-Citrulline (R09107, EC 3.5.1.16). Catalysed by acetylornithine deacetylase: QC761_0078440.
  Acetate <=> Acetyl phosphate. ATP + Acetate <=> ADP + Acetyl phosphate (R00315, EC 2.7.2.1). Catalysed by acetate kinase: QC761_113790.
  Acetate <=> Acetyl-CoA. ATP + Acetate + CoA <=> AMP + Diphosphate + Acetyl-CoA (R00235, EC 6.2.1.1). Catalysed by acetyl-CoA synthetase: ACS2 (QC761_307380).
  2-Oxo-3-hydroxy-4-phosphobutanoate <=> O-Phospho-4-hydroxy-L-threonine. O-Phospho-4-hydroxy-L-threonine + 2-Oxoglutarate <=> 2-Oxo-3-hydroxy-4-phosphobutanoate + L-Glutamate (R05085, EC 2.6.1.52). Catalysed by phosphoserine aminotransferase: SER1.
  Pyridoxine phosphate <=> Pyridoxal phosphate. Pyridoxine phosphate + Oxygen <=> Hydrogen peroxide + Pyridoxal phosphate (R00278, EC 1.4.3.5). Catalysed by pyridoxamine 5'-phosphate oxidase: PDX3 (QC761_606140).
  17alpha-Hydroxyprogesterone <=> 5alpha-Pregnan-17alpha-ol-3,20-dione. 5alpha-Pregnan-17alpha-ol-3,20-dione + NADP+ <=> 17alpha-Hydroxyprogesterone + NADPH + H+ (R13215, EC 1.3.1.22). Catalysed by 3-oxo-5-alpha-steroid 4-dehydrogenase 1: QC761_305730, QC761_305880.
  2-trans,6-trans-Farnesal <=> Farnesoic acid. 2-trans,6-trans-Farnesal + NAD+ + H2O <=> Farnesoic acid + NADH + H+ (R08146, EC 1.2.1.3). Catalysed by aldehyde dehydrogenase (NAD+): ALD2, QC761_404550, ALD5.
  Amylose <=> Starch (R02110, EC 2.4.1.18). Catalysed by 1,4-alpha-glucan branching enzyme: GLC3 (QC761_605600).
  L-Threonine <=> 2-Oxobutanoate. L-Threonine <=> 2-Oxobutanoate + Ammonia (R00996, EC 4.3.1.19). Catalysed by threonine dehydratase: QC761_201060, ILV1; L-serine/L-threonine ammonia-lyase: CHA1.
  (Gal)1 (GlcNAc)2 (S)1 <=> (Gal)1 (GlcNAc)1 (S)1. G13074 + H2O <=> G01391 + N-Acetyl-D-glucosamine (R07809, EC 3.2.1.52). Catalysed by hexosaminidase: NAG1_1 (QC761_109530).
  (Gal)1 (GlcNAc)2 (S)2 <=> (Gal)1 (GlcNAc)1 (S)1. G13073 + H2O <=> G01391 + N-Acetyl-D-glucosamine 6-sulfate (R07810, EC 3.2.1.52). Catalysed by hexosaminidase: NAG1_1.
  L-Cystathionine <=> L-Cysteine. L-Cystathionine + H2O <=> L-Cysteine + Ammonia + 2-Oxobutanoate (R01001, EC 4.4.1.1). Catalysed by cystathionine gamma-lyase: CYS3_1 (QC761_110800).
  Ammonia <=> L-Glutamine. ATP + L-Glutamate + Ammonia <=> ADP + Orthophosphate + L-Glutamine (R00253, EC 6.3.1.2). Catalysed by glutamine synthetase: GLN1_1 (QC761_0020510), GLN1_2 (QC761_0042530), QC761_610030.
  (2R)-3-Sulfolactate <=> 3-Sulfopyruvate. (2R)-3-Sulfolactate + NAD+ <=> 3-Sulfopyruvate + NADH + H+ (R07136, EC 1.1.1.37). Catalysed by malate dehydrogenase: MDH1, QC761_710620.
  O-Phospho-L-homoserine <=> L-Threonine. O-Phospho-L-homoserine + H2O <=> L-Threonine + Orthophosphate (R01466, EC 4.2.3.1). Catalysed by threonine synthase: QC761_603950.
  (GlcNAc)2 (Man)5 (Asn)1 => (GlcNAc)2 (Man)9 (Asn)1. GDP-D-mannose + G10694 <=> GDP + G01813 (R08599, EC 2.4.1.232). Catalysed by alpha 1,6-mannosyltransferase: och1 (QC761_114710).
  UDP-glucose <=> Amylose. UDP-glucose + Amylose <=> UDP + Amylose (R00292, EC 2.4.1.11). Catalysed by glycogen synthase: GSY1 (QC761_211300); glycogenin: GLG2 (QC761_205770).
  3-Aminopropanal <=> beta-Alanine. 3-Aminopropanal + NAD+ + H2O <=> beta-Alanine + NADH + H+ (R00904, EC 1.2.1.3). Catalysed by aldehyde dehydrogenase (NAD+): ALD2, QC761_404550, ALD5.
  8-Amino-7-(carboxyamino)nonanoate <=> Dethiobiotin. 8-Amino-7-(carboxyamino)nonanoate + ATP <=> Dethiobiotin + ADP + Orthophosphate (R12934, EC 6.3.3.3). Catalysed by bifunctional dethiobiotin synthetase / spermidine---8-amino-7-oxononanoate transaminase: QC761_311150.
  N-Acetyl-alpha-D-galactosamine 1-phosphate <=> UDP-N-acetyl-D-galactosamine. UTP + N-Acetyl-alpha-D-galactosamine 1-phosphate <=> Diphosphate + UDP-N-acetyl-D-galactosamine (R10183, EC 2.7.7.83). Catalysed by UDP-N-acetylglucosamine/UDP-N-acetylgalactosamine diphosphorylase: UAP1.
  Lycopene <=> gamma-Carotene (R05341, EC 5.5.1.19). Catalysed by 15-cis-phytoene synthase / lycopene beta-cyclase: QC761_115240.
  Testosterone <=> Dihydrotestosterone. Dihydrotestosterone + NADP+ <=> Testosterone + NADPH + H+ (R02497, EC 1.3.1.22). Catalysed by 3-oxo-5-alpha-steroid 4-dehydrogenase 1: QC761_305730, QC761_305880; 3-oxo-5-alpha-steroid 4-dehydrogenase 3 / polyprenol reductase: DFG10 (QC761_702130).
  1D-myo-Inositol 3-phosphate <=> myo-Inositol. 1D-myo-Inositol 3-phosphate + H2O <=> myo-Inositol + Orthophosphate (R01187, EC 3.1.3.25). Catalysed by myo-inositol-1(or 4)-monophosphatase: QC761_122670, QC761_505140.
  Glycerone <=> Glycerone phosphate. ATP + Glycerone <=> ADP + Glycerone phosphate (R01011, EC 2.7.1.29). Catalysed by triose/dihydroxyacetone kinase / FAD-AMP lyase (cyclizing): dak1 (QC761_211570), QC761_601010.
  L-Tyrosine <=> 3,4-Dihydroxy-L-phenylalanine. L-Tyrosine + Oxygen <=> 3,4-Dihydroxy-L-phenylalanine + H2O (R00731, EC 1.14.18.1). Catalysed by tyrosinase: QC761_105740, QC761_108060, QC761_115850, QC761_118030, QC761_121700, QC761_300460, QC761_300971, QC761_506690, QC761_507480, QC761_510090, QC761_510410, QC761_602370, QC761_603730, QC761_610120, QC761_610400, QC761_700690.
  (S)-Malate <=> Pyruvate + CO2. (S)-Malate + NADP+ <=> Pyruvate + CO2 + NADPH + H+ (R00216, EC 1.1.1.40). Catalysed by malate dehydrogenase (oxaloacetate-decarboxylating)(NADP+): QC761_211120.
  D-erythro-3-Methylmalate <=> 2-Oxobutanoate. 2-Oxobutanoate + CO2 + NADH + H+ <=> D-erythro-3-Methylmalate + NAD+ (R00994, EC 1.1.1.85). Catalysed by 3-isopropylmalate dehydrogenase: LEU2.
  Catechol <=> cis,cis-Muconate. Catechol + Oxygen <=> cis,cis-Muconate (R00817, EC 1.13.11.1). Catalysed by catechol 1,2-dioxygenase: QC761_407145, QC761_709460.
  [Lipoyl-carrier protein E2]-N6-octanoyl-L-lysine <=> Enzyme N6-(dihydrolipoyl)lysine. [Lipoyl-carrier protein E2]-N6-octanoyl-L-lysine + [Fe-S] cluster scaffold protein carrying a [4Fe-4S]2+ cluster + 2 S-Adenosyl-L-methionine + 2 Reduced [2Fe-2S] ferredoxin + 8 H+ <=> Enzyme N6-(dihydrolipoyl)lysine + [Fe-S] cluster scaffold protein + 2 Hydrogen sulfide + 4 Fe2+ + 2 L-Methionine + 2 5'-Deoxyadenosine + 2 Oxidized [2Fe-2S] ferredoxin (R12423, EC 2.8.1.8). Catalysed by lipoyl synthase: QC761_114620.
  2,5-Dioxopentanoate <=> 2-Oxoglutarate. 2,5-Dioxopentanoate + NADP+ + H2O <=> 2-Oxoglutarate + NADPH + H+ (R00264, EC 1.2.1.3). Catalysed by aldehyde dehydrogenase (NAD+): ALD2, QC761_404550, ALD5.
  5-(2-Hydroxyethyl)-4-methylthiazole <=> 4-Methyl-5-(2-phosphooxyethyl)thiazole. ATP + 5-(2-Hydroxyethyl)-4-methylthiazole <=> ADP + 4-Methyl-5-(2-phosphooxyethyl)thiazole (R04448, EC 2.7.1.50). Catalysed by thiamine-phosphate diphosphorylase / hydroxyethylthiazole kinase: THI6.
  4-Amino-5-hydroxymethyl-2-methylpyrimidine <=> 4-Amino-2-methyl-5-(phosphooxymethyl)pyrimidine. ATP + 4-Amino-5-hydroxymethyl-2-methylpyrimidine <=> ADP + 4-Amino-2-methyl-5-(phosphooxymethyl)pyrimidine (R03471, EC 2.7.1.49). Catalysed by hydroxymethylpyrimidine/phosphomethylpyrimidine kinase / thiaminase: THI20.
  4-Amino-5-hydroxymethyl-2-methylpyrimidine diphosphate + 4-Methyl-5-(2-phosphooxyethyl)thiazole <=> Thiamin monophosphate. 4-Amino-5-hydroxymethyl-2-methylpyrimidine diphosphate + 4-Methyl-5-(2-phosphooxyethyl)thiazole <=> Diphosphate + Thiamin monophosphate (R03223, EC 2.5.1.3). Catalysed by thiamine-phosphate diphosphorylase / hydroxyethylthiazole kinase: THI6.
  C22970 <=> C22971. C22970 + H2O <=> C22971 + Hexadecanoic acid (R13398, EC 3.-.-.-). Catalysed by GPI inositol-deacylase: BST1 (QC761_601440).
  gamma-Carotene <=> beta-Carotene (R03824, EC 5.5.1.19). Catalysed by 15-cis-phytoene synthase / lycopene beta-cyclase: QC761_115240.
  1D-myo-Inositol 1,3,4,6-tetrakisphosphate <=> 1D-myo-Inositol 1,3,4,5,6-pentakisphosphate. ATP + 1D-myo-Inositol 1,3,4,6-tetrakisphosphate <=> ADP + 1D-myo-Inositol 1,3,4,5,6-pentakisphosphate (R03478, EC 2.7.1.140). Catalysed by inositol-polyphosphate multikinase: QC761_609890.
  1D-myo-Inositol 1,3,4,5,6-pentakisphosphate <=> Phytic acid. Phytic acid + ADP <=> 1D-myo-Inositol 1,3,4,5,6-pentakisphosphate + ATP (R05202, EC 2.7.1.158). Catalysed by inositol-pentakisphosphate 2-kinase: IPK1 (QC761_705180).
  alpha-D-Glucose 6-phosphate <=> D-Glucose 1-phosphate. D-Glucose 1-phosphate <=> alpha-D-Glucose 6-phosphate (R00959, EC 5.4.2.2). Catalysed by phosphoglucomutase: PGM2.
  Pectin <=> Pectate. Pectin + n H2O <=> n Methanol + Pectate (R02362, EC 3.1.1.11). Catalysed by pectinesterase: QC761_407580.
  L-Arogenate <=> L-Phenylalanine. L-Arogenate <=> L-Phenylalanine + H2O + CO2 (R00691, EC 4.2.1.51). Catalysed by prephenate dehydratase: QC761_708265.
  L-Glutamate 5-semialdehyde <=> L-Glutamate. L-Glutamate 5-semialdehyde + NADP+ + H2O <=> L-Glutamate + NADPH + H+ (R13148, EC 1.2.1.88). Catalysed by 1-pyrroline-5-carboxylate dehydrogenase: PUT2 (QC761_111850).
  myo-Inositol <=> D-Glucuronate. myo-Inositol + Oxygen <=> D-Glucuronate + H2O (R01184, EC 1.13.99.1). Catalysed by inositol oxygenase: QC761_001080.
  O-Acetyl-L-serine + Hydrogen sulfide <=> L-Cysteine. O-Acetyl-L-serine + Hydrogen sulfide <=> L-Cysteine + Acetate (R00897, EC 2.5.1.47). Catalysed by cysteine synthase: cys12 (QC761_111170); O-acetylhomoserine/O-acetylserine sulfhydrylase: MET15 (QC761_306930).
  N-Acylsphingosine <=> Glucosylceramide. UDP-glucose + N-Acylsphingosine <=> UDP + Glucosylceramide (R01497, EC 2.4.1.80). Catalysed by ceramide glucosyltransferase: HSX11 (QC761_207510).
  Hexadecanoic acid <=> Palmitoyl-CoA. ATP + Hexadecanoic acid + CoA <=> AMP + Palmitoyl-CoA + Diphosphate (R01280, EC 6.2.1.3). Catalysed by long-chain-fatty-acid---CoA ligase: FAA4_1 (QC761_303390), FAA2 (QC761_306950), FAA4_2 (QC761_406540).
  Ubiquinone + NADH + H+ => Ubiquinol + NAD+. Ubiquinone + NADH + H+ + 4 H+ <=> Ubiquinol + NAD+ + 4 H+ (R11945, EC 7.1.1.2). Catalysed by NADH dehydrogenase (ubiquinone) Fe-S protein 1: NdufS1 (QC761_304870); NADH dehydrogenase (ubiquinone) Fe-S protein 2: NdufS2 (QC761_108620); NADH dehydrogenase (ubiquinone) Fe-S protein 3: ALI1 (QC761_407160); NADH dehydrogenase (ubiquinone) Fe-S protein 7: PaNUO19.3 (QC761_402550); NADH dehydrogenase (ubiquinone) Fe-S protein 8: NdufS8 (QC761_507510); NADH dehydrogenase (ubiquinone) flavoprotein 1: NDH51 (QC761_407950); NADH dehydrogenase (ubiquinone) flavoprotein 2: NUO24 (QC761_201690).
  Ubiquinone + Succinate <=> Ubiquinol + Fumarate (R13223, EC 1.3.5.1). Catalysed by succinate dehydrogenase (ubiquinone) flavoprotein subunit: SDH1; succinate dehydrogenase (ubiquinone) iron-sulfur subunit: SDH2.
  D-Ribose 5-phosphate <=> 5-Phospho-alpha-D-ribose 1-diphosphate. ATP + D-Ribose 5-phosphate <=> AMP + 5-Phospho-alpha-D-ribose 1-diphosphate (R01049, EC 2.7.6.1). Catalysed by ribose-phosphate pyrophosphokinase: PRS5_1 (QC761_202640), PRS1 (QC761_304660), PRS5_2 (QC761_308360), PRS4 (QC761_609750).
  (Glc)3 (GlcNAc)2 (Man)9 (PP-Dol)1 + Protein asparagine <=> Dolichyl diphosphate + (Glc)3 (GlcNAc)2 (Man)9 (Asn)1. Protein asparagine + G00008 <=> Dolichyl diphosphate + G00009 (R05976, EC 2.4.99.18). Catalysed by dolichyl-diphosphooligosaccharide---protein glycosyltransferase: STT3 (QC761_113440); dolichyl-diphosphooligosaccharide---protein glycosyltransferase subunit 1 (ribophorin I): OST1 (QC761_108720); dolichyl-diphosphooligosaccharide---protein glycosyltransferase subunit DAD1/OST2: OST2 (QC761_110680); dolichyl-diphosphooligosaccharide---protein glycosyltransferase subunit 3/6: OST3 (QC761_402450); dolichyl-diphosphooligosaccharide---protein glycosyltransferase subunit DDOST/WBP1: WBP1 (QC761_112960).
  ADP + Orthophosphate <=> ATP + H2O. ATP + H2O <=> ADP + Orthophosphate (R00086, EC 3.6.1.5). Catalysed by Golgi apyrase: YND1 (QC761_602100).
  D-Ribose 5-phosphate + D-Glyceraldehyde 3-phosphate + L-Glutamine <=> Pyridoxal phosphate. D-Ribose 5-phosphate + D-Glyceraldehyde 3-phosphate + L-Glutamine <=> Pyridoxal phosphate + L-Glutamate + 3 H2O + Orthophosphate (R10089, EC 4.3.3.6). Catalysed by pyridoxal 5'-phosphate synthase pdxS subunit: SNZ1 (QC761_608360); pyridoxal 5'-phosphate synthase pdxT subunit: SNO1 (QC761_608350).
  2-Oxoadipate <=> Glutaryl-CoA. 2-Oxoadipate + CoA + NAD+ <=> Glutaryl-CoA + CO2 + NADH + H+ (R01933, EC 1.2.1.-). Catalysed by dihydrolipoyl dehydrogenase: LPD1; 2-oxoglutarate dehydrogenase E2 component (dihydrolipoamide succinyltransferase): KGD2.
  3-Dehydroshikimate <=> 3,4-Dihydroxybenzoate. 3-Dehydroshikimate <=> 3,4-Dihydroxybenzoate + H2O (R01627, EC 4.2.1.118). Catalysed by 3-dehydroshikimate dehydratase: QA4 (QC761_505120).
  N5-Hydroxy-L-ornithine <=> N5-Acetyl-N5-hydroxy-L-ornithine. N5-Hydroxy-L-ornithine + Acetyl-CoA <=> N5-Acetyl-N5-hydroxy-L-ornithine + CoA (R13749, EC 2.3.1.-). Catalysed by N5-hydroxyornithine acetyltransferase: QC761_502440.
  Malonyl-[acyl-carrier protein] + Hexadecanoyl-[acp] <=> 3-Oxostearoyl-[acp]. Hexadecanoyl-[acp] + Malonyl-[acyl-carrier protein] <=> 3-Oxostearoyl-[acp] + Acyl-carrier protein + CO2 (R07762, EC 2.3.1.179, 2.3.1.199). Catalysed by 3-oxoacyl-[acyl-carrier-protein] synthase II: CEM1; fatty acid elongase 3: ELO2 (QC761_211530).
  3-Oxostearoyl-[acp] <=> (3R)-3-Hydroxyoctadecanoyl-[acyl-carrier protein]. 3-Oxostearoyl-[acp] + NADPH + H+ <=> (3R)-3-Hydroxyoctadecanoyl-[acyl-carrier protein] + NADP+ (R07763, EC 1.1.1.100). Catalysed by 3-oxoacyl-[acyl-carrier protein] reductase: QC761_0005670, QC761_301620, ARP2_2.
  Octanoic acid <=> [Lipoyl-carrier protein E2]-N6-octanoyl-L-lysine. ATP + Octanoic acid + Lipoyl-carrier protein E2 <=> [Lipoyl-carrier protein E2]-N6-octanoyl-L-lysine + AMP + Diphosphate (R12429, EC 6.3.1.20). Catalysed by lipoate---protein ligase: QC761_309780.
  Hexadecanoic acid <=> Palmitoyl-CoA. Palmitoyl-CoA + H2O <=> CoA + Hexadecanoic acid (R01274, EC 3.1.2.22). Catalysed by palmitoyl-protein thioesterase: QC761_000050.
  Palmitoyl-CoA + Retinol <=> CoA + Retinyl palmitate (R02367, EC 2.3.1.76). Catalysed by diacylglycerol O-acyltransferase 1: QC761_709700.
  Retinol <=> Retinal. Retinol + NAD+ <=> Retinal + NADH + H+ (R02124, EC 1.1.1.1). Catalysed by S-(hydroxymethyl)glutathione dehydrogenase / alcohol dehydrogenase: FDH1_1 (QC761_202190); alcohol dehydrogenase, propanol-preferring: ADH1_1 (QC761_122350), ADH1_2 (QC761_307460).
  Links Retinol and Retinyl ester. Acyl-CoA + Retinol <=> CoA + Retinyl ester (R02366, EC 2.3.1.76). Catalysed by diacylglycerol O-acyltransferase 1: QC761_709700.
  11-cis-Retinol <=> 11-cis-Retinyl palmitate. Palmitoyl-CoA + 11-cis-Retinol <=> CoA + 11-cis-Retinyl palmitate (R08381, EC 2.3.1.76). Catalysed by diacylglycerol O-acyltransferase 1: QC761_709700.
  Hexadecanoyl-[acp] <=> Palmitoyl-CoA. Hexadecanoyl-[acp] + CoA <=> Palmitoyl-CoA + Acyl-carrier protein (R10700, EC 2.3.1.86). Catalysed by fatty acid synthase subunit beta, fungi type: FAS1_1, QC761_207300.
  Malonyl-CoA <=> Very-long-chain 3-oxoacyl-CoA. Very-long-chain acyl-CoA + Malonyl-CoA <=> Very-long-chain 3-oxoacyl-CoA + CO2 + CoA (R10825, EC 2.3.1.199). Catalysed by fatty acid elongase 3: ELO2.
  Acetoacetyl-CoA <=> Acetoacetate. Succinyl-CoA + Acetoacetate <=> Succinate + Acetoacetyl-CoA (R00410, EC 2.8.3.5). Catalysed by 3-oxoacid CoA-transferase: QC761_503830, QC761_508230.
  Acetoacetyl-CoA <=> Acetoacetate. ATP + Acetoacetate + CoA <=> AMP + Diphosphate + Acetoacetyl-CoA (R01357, EC 6.2.1.16). Catalysed by acetoacetyl-CoA synthetase: QC761_208630, QC761_706860.
  Acetoacetyl-CoA <=> (S)-3-Hydroxybutanoyl-CoA. (S)-3-Hydroxybutanoyl-CoA + NADP+ <=> Acetoacetyl-CoA + NADPH + H+ (R01976, EC 1.1.1.157). Catalysed by 3-hydroxybutyryl-CoA dehydrogenase: QC761_204980.
  Episterol <=> 5,7,24(28)-Ergostatrienol. Episterol + 2 Ferrocytochrome b5 + Oxygen + 2 H+ <=> 5,7,24(28)-Ergostatrienol + 2 Ferricytochrome b5 + 2 H2O (R07505). Catalysed by Delta7-sterol 5-desaturase: ERG3.
  Carnosine <=> beta-Alanyl-N(pi)-methyl-L-histidine. S-Adenosyl-L-methionine + Carnosine <=> S-Adenosyl-L-homocysteine + beta-Alanyl-N(pi)-methyl-L-histidine (R02144, EC 2.1.1.22). Catalysed by carnosine N-methyltransferase: QC761_212020.
  3-Oxopropanoate <=> beta-Alanine. beta-Alanine + 2-Oxoglutarate <=> 3-Oxopropanoate + L-Glutamate (R00908, EC 2.6.1.19). Catalysed by 4-aminobutyrate aminotransferase / (S)-3-amino-2-methylpropionate transaminase: UGA1.
  Methylmalonate <=> (R)-Methylmalonyl-CoA. Methylmalonate + CoA + ATP <=> (R)-Methylmalonyl-CoA + AMP + Diphosphate (R03383, EC 6.2.1.-). Catalysed by malonyl-CoA/methylmalonyl-CoA synthetase: QC761_102690.
  Propanoyl-CoA <=> 2-Methylacetoacetyl-CoA. Propanoyl-CoA + Acetyl-CoA <=> CoA + 2-Methylacetoacetyl-CoA (R00927, EC 2.3.1.16). Catalysed by acetyl-CoA acyltransferase 1: QC761_0065470, POT1, QC761_300540.
  Propanoyl-CoA <=> Enzyme N6-(S-propyldihydrolipoyl)lysine. Propanoyl-CoA + Enzyme N6-(dihydrolipoyl)lysine <=> CoA + Enzyme N6-(S-propyldihydrolipoyl)lysine (R10998, EC 2.3.1.168). Catalysed by 2-oxoisovalerate dehydrogenase E2 component (dihydrolipoyl transacylase): QC761_0015180.
  2,5-Dichloro-4-oxohex-2-enedioate <=> 2,5-Dichloro-carboxymethylenebut-2-en-4-olide. 2,5-Dichloro-carboxymethylenebut-2-en-4-olide + H2O <=> 2,5-Dichloro-4-oxohex-2-enedioate (R06835, EC 3.1.1.45). Catalysed by carboxymethylenebutenolidase: QC761_300300, QC761_604090.
  L-Glutamate <=> L-Glutamine. L-Glutamine + H2O <=> L-Glutamate + Ammonia (R00256, EC 6.3.5.5). Catalysed by carbamoyl-phosphate synthase large subunit: CPA2_1; carbamoyl-phosphate synthase small subunit: CPA1; carbamoyl-phosphate synthase / aspartate carbamoyltransferase: URA2.
  2-Oxoglutaramate <=> 2-Oxoglutarate. 2-Oxoglutaramate + H2O <=> 2-Oxoglutarate + Ammonia (R00269, EC 3.5.1.3). Catalysed by omega-amidase: NIT3 (QC761_210240).
  2-Oxoglutarate <=> L-Glutamate. 2 L-Glutamate + NAD+ <=> L-Glutamine + 2-Oxoglutarate + NADH + H+ (R00093, EC 1.4.1.14). Catalysed by glutamate synthase (NADH): GLT1_2 (QC761_0055180).
  L-Glutamate <=> (S)-1-Pyrroline-5-carboxylate. (S)-1-Pyrroline-5-carboxylate + NAD+ + 2 H2O <=> L-Glutamate + NADH + H+ (R00707, EC 1.2.1.88). Catalysed by 1-pyrroline-5-carboxylate dehydrogenase: PUT2.
  2-Oxoglutarate <=> L-Glutamate. L-Glutamate + NAD+ + H2O <=> 2-Oxoglutarate + Ammonia + NADH + H+ (R00243, EC 1.4.1.2). Catalysed by glutamate dehydrogenase: GDH2 (QC761_706220).
  Glycine + 2-Oxoglutarate <=> Glyoxylate + L-Glutamate. Glycine + H2O + Oxygen <=> Glyoxylate + Ammonia + Hydrogen peroxide (R00366, EC 1.4.3.3). Catalysed by D-amino-acid oxidase: DAO1 (QC761_608470).
  Glyoxylate <=> (4R)-4-Hydroxy-2-oxoglutarate. (4R)-4-Hydroxy-2-oxoglutarate <=> Pyruvate + Glyoxylate (R00471, EC 4.1.3.16). Catalysed by 4-hydroxy-2-oxoglutarate aldolase: QC761_106120, QC761_407320, QC761_407500.
  (4R)-4-Hydroxy-2-oxoglutarate <=> L-erythro-4-Hydroxyglutamate. L-erythro-4-Hydroxyglutamate + 2-Oxoglutarate <=> (4R)-4-Hydroxy-2-oxoglutarate + L-Glutamate (R05052, EC 2.6.1.1). Catalysed by aspartate aminotransferase, cytoplasmic: aat2; aspartate aminotransferase, mitochondrial: AAT1.
  L-erythro-4-Hydroxyglutamate <=> L-1-Pyrroline-3-hydroxy-5-carboxylate. L-1-Pyrroline-3-hydroxy-5-carboxylate + NAD+ + 2 H2O <=> L-erythro-4-Hydroxyglutamate + NADH + H+ (R04444, EC 1.2.1.88). Catalysed by 1-pyrroline-5-carboxylate dehydrogenase: PUT2.
  L-erythro-4-Hydroxyglutamate <=> L-1-Pyrroline-3-hydroxy-5-carboxylate. L-1-Pyrroline-3-hydroxy-5-carboxylate + NADP+ + 2 H2O <=> L-erythro-4-Hydroxyglutamate + NADPH + H+ (R04445, EC 1.2.1.88). Catalysed by 1-pyrroline-5-carboxylate dehydrogenase: PUT2.
  L-erythro-4-Hydroxyglutamate <=> L-4-Hydroxyglutamate semialdehyde. L-erythro-4-Hydroxyglutamate + NADH + H+ <=> L-4-Hydroxyglutamate semialdehyde + NAD+ + H2O (R05051, EC 1.2.1.88). Catalysed by 1-pyrroline-5-carboxylate dehydrogenase: PUT2.
  L-Serine + Glyoxylate <=> Glycine + Hydroxypyruvate. L-Serine + Pyruvate <=> Hydroxypyruvate + L-Alanine (R00585, EC 2.6.1.51). Catalysed by alanine-glyoxylate transaminase / serine-glyoxylate transaminase / serine-pyruvate transaminase: QC761_308220.
  Pyridoxine <=> Pyridoxine phosphate. ATP + Pyridoxine <=> ADP + Pyridoxine phosphate (R01909, EC 2.7.1.35). Catalysed by pyridoxine kinase: BUD16 (QC761_110920).
  Glycine <=> L-Threonine. L-Threonine <=> Glycine + Acetaldehyde (R00751, EC 4.1.2.48). Catalysed by threonine aldolase: QC761_102060.
  alpha-Aminopropiononitrile <=> Alanine. alpha-Aminopropiononitrile + 2 H2O <=> Alanine + Ammonia (R03542, EC 3.5.5.1). Catalysed by nitrilase: QC761_305180, QC761_309820.
  gamma-Amino-gamma-cyanobutanoate <=> Glutamate. gamma-Amino-gamma-cyanobutanoate + 2 H2O <=> Glutamate + Ammonia (R01887, EC 3.5.5.1). Catalysed by nitrilase: QC761_305180, QC761_309820.
  Pyruvate <=> (S)-Lactate. (S)-Lactate + 2 Ferricytochrome c <=> Pyruvate + 2 Ferrocytochrome c + 2 H+ (R00196, EC 1.1.2.3). Catalysed by L-lactate dehydrogenase (cytochrome): QC761_203390, QC761_605800.
  (S)-Lactate <=> Acetate. (S)-Lactate + Oxygen <=> Acetate + CO2 + H2O (R00319, EC 1.13.12.4). Catalysed by lactate 2-monooxygenase: QC761_112590.
  Acetate <=> Acetyl-CoA. Acetyl-CoA + H2O <=> CoA + Acetate (R00227, EC 3.1.2.1). Catalysed by acetyl-CoA hydrolase: ACH1 (QC761_310910).
  Acetate <=> Acetyl adenylate. ATP + Acetate <=> Diphosphate + Acetyl adenylate (R00316, EC 6.2.1.1). Catalysed by acetyl-CoA synthetase: ACS2.
  Acetyl adenylate <=> Acetyl-CoA. Acetyl adenylate + CoA <=> AMP + Acetyl-CoA (R00236, EC 6.2.1.1). Catalysed by acetyl-CoA synthetase: ACS2.
  Acetaldehyde <=> Acetate. Acetaldehyde + NAD+ + H2O <=> Acetate + NADH + H+ (R00710, EC 1.2.1.3). Catalysed by aldehyde dehydrogenase (NAD+): ALD2, QC761_404550, ALD5.
